Pyrimidine catabolism in Bacillus amyloliquefaciens TA208
Subsystem of AGORA2 Bacillus amyloliquefaciens TA208, a genome-scale metabolic model of Bacillus amyloliquefaciens TA208, version 2.01. It holds 13 reactions and 8 genes.

reaction | equation | compartment | EC | gene rule | PMID
BUP2: Beta-Ureidopropionase (D-3-Amino-Isobutanoate Forming) | 3-Ureidoisobutyrate + H2O + 2 H+ -> D-3-Amino-isobutanoate + CO2 + Ammonium | cytosol | - | BAMTA208_RS04340 | -
DCMPDA: DCMP Deaminase | dCMP + H2O + H+ <-> dUMP + Ammonium | cytosol | 3.5.4.12 | BAMTA208_RS12625 | -
NTD1: 5-Nucleotidase (dUMP) | dUMP + H2O -> Deoxyuridine + phosphate | cytosol | 3.1.3.5, 3.1.3.89 | BAMTA208_RS03610 or BAMTA208_RS04365 | -
DUTPDP: DUTP Diphosphatase | dUTP + H2O -> dUMP + H+ + Diphosphate | cytosol | 3.6.1.-, 3.6.1.23, 3.6.1.9 | BAMTA208_RS06730 or BAMTA208_RS07950 | -
NTD2: 5-Nucleotidase (UMP) | H2O + UMP -> phosphate + Uridine | cytosol | 3.1.3.5 | BAMTA208_RS03610 or BAMTA208_RS04365 | -
PYNP2r: Pyrimidine-Nucleoside Phosphorylase (Uracil) | phosphate + Uridine <-> alpha-D-Ribose 1-phosphate + uracil | cytosol | 2.4.2.2, 2.4.2.3 | BAMTA208_RS19195 | -
PYNP1r: pyrimidine nucleoside phosphorylase cytosine | cytosine + alpha-D-Ribose 1-phosphate <-> Cytidine + phosphate | cytosol | 2.4.2.2 | BAMTA208_RS19195 | -
CYTD: Cytidine Deaminase | Cytidine + H2O + H+ -> Ammonium + Uridine | cytosol | 3.5.4.5 | BAMTA208_RS12480 | -
NTD3: 5-Nucleotidase (dCMP) | dCMP + H2O -> Deoxycytidine + phosphate | cytosol | 3.1.3.5, 3.1.3.89 | BAMTA208_RS04365 or BAMTA208_RS03610 | -
DCYTD: Deoxycytidine Deaminase | Deoxycytidine + H2O + H+ -> Deoxyuridine + Ammonium | cytosol | 3.5.4.5 | BAMTA208_RS12480 | -
NTD4: 5-Nucleotidase (CMP) | CMP + H2O -> Cytidine + phosphate | cytosol | 3.1.3.5, 3.1.3.91 | BAMTA208_RS04365 or BAMTA208_RS03610 | -
NTD5: 5-Nucleotidase (dTMP) | dTMP + H2O -> phosphate + Thymidine | cytosol | 3.1.3.35, 3.1.3.5, 3.1.3.89 | BAMTA208_RS04365 or BAMTA208_RS03610 | -
UPPN: B-Ureidopropionase | N-carbamoyl-beta-alaninate + H2O + 2 H+ -> beta-alanine + CO2 + Ammonium | cytosol | 3.5.1.6 | BAMTA208_RS04340 | -